One subsystem of KBase model GCF_000024925.1, a genome-scale metabolic model of Sanguibacter keddieii DSM 10542: 3 reactions and 3 genes.
The model file names no subsystems; reactions are grouped by the subsystem or pathway that their identifiers have in BiGG, VMH, KEGG or MetaCyc, so a group may be only a fragment of its pathway.

- Sedoheptulose 1,7-bisphosphate <=> Glycerone-phosphate + D-Erythrose4-phosphate in the cytosol. Sedoheptulose 1,7-bisphosphate D-glyceraldehyde-3-phosphate-lyase (EC 4.1.2.-, 4.1.2.13), encoded by SKED_RS17305.
- D-fructose-6-phosphate + Glyceraldehyde3-phosphate <=> D-Xylulose5-phosphate + D-Erythrose4-phosphate in the cytosol. D-Fructose 6-phosphate:D-glyceraldehyde-3-phosphate glycolaldehyde transferase (EC 2.2.1.1), encoded by SKED_RS09770.
- Phosphate + D-fructose-6-phosphate => H2O + Acetylphosphate + D-Erythrose4-phosphate in the cytosol. D-fructose-6-phosphate D-erythrose-4-phosphate-lyase (adding phosphate; acetyl-phosphate-forming) (EC 4.1.2.22), encoded by SKED_RS13980.

Subsystem: Carbon fixation in photosynthetic organisms